Phosphatidylethanolamine Biosynthesis PE(14:1(9Z)/22:4(7Z,10Z,13Z,16Z)) (SMP0087529, PW088548)

Organism: Rattus norvegicus
Category: Metabolite Pathway / Metabolic
Propagated by homology from PW015980

Steps
1. PC(14:1(9Z)/22:4(7Z,10Z,13Z,16Z)) + L-Serine => Choline + PS(14:1(9Z)/22:4(7Z,10Z,13Z,16Z)); enzyme: Phosphatidylserine synthase 1 (Ptdss1); EC 2.7.8.-
2. Transport: PS(14:1(9Z)/22:4(7Z,10Z,13Z,16Z)) [Endoplasmic Reticulum Membrane] => PS(14:1(9Z)/22:4(7Z,10Z,13Z,16Z)) [Mitochondrial Inner Membrane]
3. PS(14:1(9Z)/22:4(7Z,10Z,13Z,16Z)) => PE(14:1(9Z)/22:4(7Z,10Z,13Z,16Z)) + Carbon dioxide; enzyme: Phosphatidylserine decarboxylase proenzyme, mitochondrial (Pisd)
4. Transport: PE(14:1(9Z)/22:4(7Z,10Z,13Z,16Z)) [Endoplasmic Reticulum Membrane] => PE(14:1(9Z)/22:4(7Z,10Z,13Z,16Z)) [Mitochondrial Inner Membrane]
5. Ethanolamine + Adenosine triphosphate => Adenosine diphosphate + Hydrogen Ion + O-Phosphoethanolamine; enzyme: Choline/ethanolamine kinase (Chka); EC 2.7.1.82
6. Cytidine triphosphate + O-Phosphoethanolamine => CDP-Ethanolamine + Pyrophosphate; enzyme: Ethanolamine-phosphate cytidylyltransferase (Pcyt2); EC 2.7.7.14
7. CDP-Ethanolamine + DG(14:1(9Z)/22:4(7Z,10Z,13Z,16Z)/0:0) => Cytidine monophosphate + PE(14:1(9Z)/22:4(7Z,10Z,13Z,16Z)); enzyme: Cholinephosphotransferase 1 (Chpt1)

Linked pathways
Phosphatidylcholine Biosynthesis via PC(14:1(9Z)/22:4(7Z,10Z,13Z,16Z))

Proteins
Phosphatidylserine decarboxylase proenzyme, mitochondrial (Pisd, D3ZAW2); Phosphatidylserine synthase 1 (Ptdss1, Q5PQL5); Ethanolamine-phosphate cytidylyltransferase (Pcyt2, O88637); Choline kinase alpha (Chka, Q01134); Cholinephosphotransferase 1 (Chpt1, Q66H21)

Metabolites
Adenosine diphosphate; Adenosine triphosphate; CDP-Ethanolamine; Carbon dioxide; Choline; Cytidine monophosphate; Cytidine triphosphate; DG(14:1(9Z)/22:4(7Z,10Z,13Z,16Z)/0:0); Ethanolamine; Hydrogen Ion; L-Serine; O-Phosphoethanolamine; PC(14:1(9Z)/22:4(7Z,10Z,13Z,16Z)); PE(14:1(9Z)/22:4(7Z,10Z,13Z,16Z)); PS(14:1(9Z)/22:4(7Z,10Z,13Z,16Z)); Pyrophosphate

Summary
Phosphatidylethanolamines (PE) are a class of phospholipids that incorporate a phosphoric acid headgroup into a diacylglycerol backbone. They are the second most abundant phospholipid in eukaryotic cell membranes, and contrary to phosphatidylcholine, it is concentrated with phosphatidylserine in the cell membrane's inner leaflet. In the visualization, all enzymes that are dark green in colour are membrane-localized. The first pathway synthesizes phosphatidylethanolamine from ethanolamine via the Kennedy pathway. First, the cytosol-localized enzyme choline/ethanolamine kinase catalyzes the conversion of choline into phosphocholine. Second, choline-phosphate cytidylyltransferase, localized to the endoplasmic reticulum membrane, catalyzes the conversion of phosphocholine to CDP-choline. Last, choline/ethanolaminephosphotransferase catalyzes phosphatidylcholine biosynthesis from CDP-choline. It requires either magnesium or manganese ions as cofactors. Phosphatidylethanolamine is also synthesized from phosphatidylserine at the mitochondrial inner membrane by phosphatidylserine decarboxylase. Phosphatidylserine, itself, is synthesized using a base-exchange reaction with phosphatidylcholine. This reaction is catalyzed by phosphatidylserine synthase which is located in the endoplasmic reticulum membrane.

References
PMID 15057822, PMID 15632090, PMID 22673903, PMID 15489334, PMID 6862014, PMID 2618245